Ubiquinone and other terpenoid-quinone biosynthesis in Staphylococcus aureus subsp aureus 21195
Subsystem of AGORA2 Staphylococcus aureus subsp aureus 21195, a genome-scale metabolic model of Staphylococcus aureus subsp aureus 21195, version 2.01. It holds 24 reactions and 11 genes.

reaction | equation | compartment | EC | gene rule | PMID
Hydroxybenzoate octaprenyltransferase | 4-hydroxybenzoate + all-trans-Octaprenyl diphosphate -> 3-Octaprenyl-4-hydroxybenzoate + Diphosphate | cytosol | 2.5.1.39 | - | -
Octaprenyl-hydroxybenzoate decarboxylase | 3-Octaprenyl-4-hydroxybenzoate + proton -> 2-Octaprenylphenol + Carbon dioxide | cytosol | 4.1.1.- | - | -
2-Octaprenylphenol hydroxylase (anaerobic) | 2-Octaprenylphenol + 2 ATP + 3 Water + Nicotinamide adenine dinucleotide -> 2-Octaprenyl-6-hydroxyphenol + 2 ADP + 3 proton + Nicotinamide adenine dinucleotide - reduced + 2 hydrogenphosphate | cytosol | - | - | -
2-octaprenyl-6-hydroxyphenol methylase | 2-Octaprenyl-6-hydroxyphenol + S-Adenosyl-L-methionine -> 2-Octaprenyl-6-methoxyphenol + S-Adenosyl-L-homocysteine + proton | cytosol | 2.1.1.222, 2.1.1.64 | - | -
2-octaprenyl-6-methoxyphenol hydroxylase (anaerobic) | 2-Octaprenyl-6-methoxyphenol + 2 ATP + 3 Water + Nicotinamide adenine dinucleotide -> 2-Octaprenyl-6-methoxy-1,4-benzoquinol + 2 ADP + 3 proton + Nicotinamide adenine dinucleotide - reduced + 2 hydrogenphosphate | cytosol | 1.14.13.- | - | -
2-Octaprenyl-6-methoxy-benzoquinol methylase | 2-Octaprenyl-6-methoxy-1,4-benzoquinol + S-Adenosyl-L-methionine -> 2-Octaprenyl-3-methyl-6-methoxy- 1,4-benzoquinol + S-Adenosyl-L-homocysteine + proton | cytosol | 2.1.1.201 | - | -
2-Octaprenyl-3-methyl-6-methoxy-1,4-benzoquinol hydroxylase (anaerobic) | 2-Octaprenyl-3-methyl-6-methoxy- 1,4-benzoquinol + 2 ATP + 3 Water + Nicotinamide adenine dinucleotide -> 2-Octaprenyl-3-methyl-5-hydroxy-6-methoxy-1,4-benzoquinol + 2 ADP + 3 proton + Nicotinamide adenine dinucleotide - reduced + 2 hydrogenphosphate | cytosol | 1.14.13.- | - | -
3-Dimethylubiquinonol 3-methyltransferase | 2-Octaprenyl-3-methyl-5-hydroxy-6-methoxy-1,4-benzoquinol + S-Adenosyl-L-methionine -> S-Adenosyl-L-homocysteine + proton + Ubiquinol-8 | cytosol | 2.1.1.64 | - | -
S-adenosylmethione,2-demthylmenaquinone methyltransferase (menaquinone 7) | S-Adenosyl-L-homocysteine + Menaquinol 7 + Nicotinamide adenine dinucleotide phosphate -> 2-Demethylmenaquinone 7 + S-Adenosyl-L-methionine + Nicotinamide adenine dinucleotide phosphate - reduced | cytosol | - | - | -
1,4-dihydroxy-2-naphthoate polyprenyltransferase | 2-Demethylmenaquinone 7 + Carbon dioxide + Nicotinamide adenine dinucleotide - reduced + Diphosphate -> 1,4-Dihydroxy-2-naphthoate + all-trans-Heptaprenyl diphosphate + Nicotinamide adenine dinucleotide | cytosol | 2.5.1.74 | - | -
1,4-dihydroxy-2-naphthoate octaprenyltransferase | 1,4-Dihydroxy-2-naphthoate + all-trans-Octaprenyl diphosphate -> 2-Demethylmenaquinone 8 + Carbon dioxide + proton + Diphosphate | cytosol | - | 904728.3.2158.peg | -
S-adenosylmethione:2-demthylmenaquinone methyltransferase (menaquinone 8) | 2-Demethylmenaquinone 8 + S-Adenosyl-L-methionine <-> S-Adenosyl-L-homocysteine + proton + Menaquinone 8 | cytosol | - | 904728.3.478.peg or 904728.3.2255.peg | -
1,4-dihydroxy-2-naphthoate octaprenyltransferase | 1,4-Dihydroxy-2-naphthoate + proton + all-trans-Octaprenyl diphosphate -> 2-Demethylmenaquinol 8 + Carbon dioxide + Diphosphate | cytosol | 2.5.1.74 | - | -
S-adenosylmethione:2-demthylmenaquinole methyltransferase (menaquinone 8) | 2-Demethylmenaquinol 8 + S-Adenosyl-L-methionine -> S-Adenosyl-L-homocysteine + proton + Menaquinol 8 | cytosol | 2.1.1.163 | - | -
2 succinyl 6 hydroxy 2 4 cyclohexadiene 1 carboxylate synthase | 2-Oxoglutarate + proton + Isochorismate <-> 2-Succinyl-6-hydroxy-2,4-cyclohexadiene-1-carboxylate + Carbon dioxide + Pyruvate | cytosol | 4.2.99.20, 2.2.1.9 | - | -
O-succinylbenzoate-CoA synthase | 2-Succinyl-6-hydroxy-2,4-cyclohexadiene-1-carboxylate -> Water + o-Succinylbenzoate | cytosol | 4.2.1.- | 904728.3.743.peg | -
o-succinylbenzoate-CoA ligase | ATP + Coenzyme A + o-Succinylbenzoate -> AMP + Diphosphate + O-Succinylbenzoyl-CoA | cytosol | 6.2.1.26 | 904728.3.744.peg | -
1,4-dihydroxy-2-naphthoyl-CoA synthase | proton + O-Succinylbenzoyl-CoA -> 1,4-Dihydroxy-2-naphthoyl-CoA + Water | cytosol | - | SA21195_RS14810 | -
1,4-dihydroxy-2-naphthoyl-CoA hydrolase | 1,4-Dihydroxy-2-naphthoyl-CoA + Water -> Coenzyme A + 1,4-Dihydroxy-2-naphthoate + proton | cytosol | - | 904728.3.1502.peg | -
naphthoate synthase | O-Succinylbenzoyl-CoA -> Coenzyme A + 1,4-Dihydroxy-2-naphthoate | cytosol | 4.1.3.36 | 904728.3.2154.peg | -
4-hydroxybenzoate:pyruvate ligase, reversible | 4-hydroxybenzoate + Pyruvate <-> chorismate | cytosol | - | - | -
isochorismate synthase | chorismate <-> Isochorismate | cytosol | 5.4.99.6 | 904728.3.2157.peg | -
2-succinyl-5-enolpyruvyl-6-hydroxy-3-cyclohexene-1-carboxylic-acid synthase | 2-Oxoglutarate + proton + Isochorismate -> 2-Succinyl-5-enolpyruvyl-6-hydroxy-3-cyclohexene-1-carboxylate + Carbon dioxide | cytosol | 2.2.1.9 | 904728.3.2156.peg | -
2-succinyl-6-hydroxy-2,4-cyclohexadiene-1-carboxylate synthase | 2-Succinyl-5-enolpyruvyl-6-hydroxy-3-cyclohexene-1-carboxylate -> 2-Succinyl-6-hydroxy-2,4-cyclohexadiene-1-carboxylate + Pyruvate | cytosol | 4.2.99.20 | 904728.3.2155.peg | -

Genes: 904728.3.478.peg, 904728.3.2255.peg, 904728.3.2158.peg, SA21195_RS14810, 904728.3.2157.peg, 904728.3.1502.peg, 904728.3.2154.peg, 904728.3.2156.peg, 904728.3.2155.peg, 904728.3.744.peg, 904728.3.743.peg